One subsystem of Pre-synaptic neuron GSMM (SchroederLabWSU/ecMMU1868-TPS), a genome-scale metabolic model of Mus musculus: 12 reactions.

1. Binding of betaglucans with glycocholate in the intestinal lumen, reducing serum cholsterol levels.
   Beta-Glucans [extracellular] + Glycocholate [extracellular] + 0.912804 prot_standard [cytoplasm] → Beta Glucan-Glycocholate Complex [extracellular]

2. Binding of betaglucans with taurocholate in the intestinal lumen, reducing serum cholsterol levels.
   Beta-Glucans [extracellular] + 0.912804 prot_standard [cytoplasm] + Taurocholic acid [extracellular] → Beta Glucan-Taurocholic Acid Complex [extracellular]

3. Binding of betaglucans with taurodeoxycholate in the intestinal lumen, reducing serum cholsterol levels.
   Beta-Glucans [extracellular] + 0.912804 prot_standard [cytoplasm] + Taurodeoxycholic Acid [extracellular] → Beta Glucan-Taurodeoxycholic Acid Complex [extracellular]

4. Binding of guar gums with deoxyxholic acid in the intestinal lumen, reducing serum cholsterol levels.
   Deoxycholate [extracellular] + Gums [extracellular] + 0.912804 prot_standard [cytoplasm] → Guar Gum-Deoxyxholic Acid Complex [extracellular]

5. Binding of guar gums with glycocholate in the intestinal lumen, reducing serum cholsterol levels.
   Glycocholate [extracellular] + Gums [extracellular] + 0.912804 prot_standard [cytoplasm] → Guar Gum-Glycocholate Complex [extracellular]

6. Binding of guar gums with taurocholate in the intestinal lumen, reducing serum cholsterol levels.
   Gums [extracellular] + 0.912804 prot_standard [cytoplasm] + Taurocholic acid [extracellular] → Guar Gum-Taurocholic Acid Complex [extracellular]

7. Binding of pectins with deoxycholic acid in the intestinal lumen, reducing serum cholsterol levels.
   Deoxycholate [extracellular] + H+ [extracellular] + Pectin [extracellular] + 0.912804 prot_standard [cytoplasm] → Pectin-Deoxycholic Acid Complex [extracellular]

8. Binding of pectins with glycocholate in the intestinal lumen, reducing serum cholsterol levels.
   Glycocholate [extracellular] + H+ [extracellular] + Pectin [extracellular] + 0.912804 prot_standard [cytoplasm] → Pectin-Glycocholate Complex [extracellular]

9. Binding of pectins with taurocholate in the intestinal lumen, reducing serum cholsterol levels.
   H+ [extracellular] + Pectin [extracellular] + 0.912804 prot_standard [cytoplasm] + Taurocholic acid [extracellular] → Pectin-Taurocholic Acid Complex [extracellular]

10. Binding of psyllium with glycocholate in the intestinal lumen, reducing serum cholsterol levels.
   Glycocholate [extracellular] + 0.912804 prot_standard [cytoplasm] + Psyllium [extracellular] → Psillium-Glycocholic Acid Complex [extracellular]

11. Binding of psyllium with taurocholate in the intestinal lumen, reducing serum cholsterol levels.
   0.912804 prot_standard [cytoplasm] + Psyllium [extracellular] + Taurocholic acid [extracellular] → Psyllium-Taurocholic Acid Complex [extracellular]

12. Binding of psyllium with taurodeoxycholate in the intestinal lumen, reducing serum cholsterol levels.
   0.912804 prot_standard [cytoplasm] + Psyllium [extracellular] + Taurodeoxycholic Acid [extracellular] → Psyllium-Taurodeoxycholic Acid Complex [extracellular]

Subsystem: Dietary fiber binding